The Consensus Genome-Scale Metabolic Model of Yeast (hongzhonglu/digital_cell_course): Thiamine metabolism
Organism: Saccharomyces cerevisiae S288C
9 reactions and 6 genes.

- 5'-phosphoribosyl-5-aminoimidazole => 4-amino-5-hydroxymethyl-2-methylpyrimidine + glycolaldehyde + H+ + phosphate in the cytoplasm. 4-amino-5-hydroxymethyl-2-methylpyrimidine synthetase, encoded by THI5. model.S(601,2491) curated (PR #222)
- 4-amino-5-hydroxymethyl-2-methylpyrimidine + ATP => 4-amino-2-methyl-5-phosphomethylpyrimidine + ADP + H+ in the cytoplasm. hydroxymethylpyrimidine kinase (ATP) (EC 2.7.1.49, 2.7.4.7), encoded by THI20 or THI21 or THI22.
- 4-amino-2-methyl-5-phosphomethylpyrimidine + ATP => 4-amino-2-methyl-5-diphosphomethylpyrimidine + ADP in the cytoplasm. phosphomethylpyrimidine kinase (EC 2.7.1.49, 2.7.4.7), encoded by THI20 or THI21 or THI22. PMID 10383756.
- 4-amino-2-methyl-5-diphosphomethylpyrimidine + 4-methyl-5-(2-phosphonooxyethyl)thiazole + H+ => diphosphate + TMP in the cytoplasm. thiamine-phosphate diphosphorylase (EC 2.5.1.3, 2.7.1.50), encoded by THI6.
- ATP + TMP => ADP + TDP in the cytoplasm. thiamine-phosphate kinase, no gene assigned.
- H2O + thiamine => 4-amino-5-hydroxymethyl-2-methylpyrimidine + 5-(2-hydroxyethyl)-4-methylthiazole + H+ in the cytoplasm. thiaminase, no gene assigned.
- H+ + L-cysteine + L-glycine + O-acetyl-L-homoserine + ribose-5-phosphate => 4-methyl-5-(2-phosphonooxyethyl)thiazole + acetate + ammonium + carbon dioxide + gamma-aminobutyrate + 3 H2O + pyruvate in the cytoplasm. thiazole phosphate synthesis (ribose 5-phosphate), no gene assigned.
- D-xylulose 5-phosphate + H+ + L-cysteine + L-glycine + O-acetyl-L-homoserine => 4-methyl-5-(2-phosphonooxyethyl)thiazole + acetate + ammonium + carbon dioxide + gamma-aminobutyrate + 3 H2O + pyruvate in the cytoplasm. thiazole phosphate synthesis (xylulose 5-phosphate), no gene assigned.
- farnesyl diphosphate + H2O => diphosphate + farnesol in the cytoplasm. farnesyl diphosphatase (EC 3.1.7.6), encoded by PHO8. New rxns from databases curation (PR #304)